One subsystem of Path2Models BMID000000141609, a genome-scale metabolic model of Rhizobium loti (strain MAFF303099): 2 reactions and 7 genes.
The model assigns no subsystems; reactions are grouped by the KEGG pathway of their KEGG reaction, so a group may be only a fragment of its pathway. Arrows are two-way because the pipeline did not curate directions.

1. Urea amidohydrolase, EC 3.5.1.5
   2 H(+) + urea + H2O <=> CO(2) + 2 NH4(+)  (intracellular)
   Genes: mll4940 or mll4948 or msl4944 or MetaCyc_GJ9L_3846_MONOMER or MetaCyc_GJ9L_3849_MONOMER or MetaCyc_GJ9L_3843_MONOMER

2. urea-1-carboxylate amidohydrolase, EC 3.5.1.54
   3 H(+) + urea-1-carboxylate + H2O <=> 2 CO(2) + 2 NH4(+)  (intracellular)
   Genes: mlr7070

Subsystem: Atrazine degradation